A KEGG organism pathway
Organism: Bacillus mycoides ATCC 6462 (Prokaryotes > Bacteria > Bacilli > Bacillus)
Projected from a reference pathway through KEGG orthologs, so not all of it need apply to this organism.

[Reaction sequence 1]
1) L-Methionine => S-Adenosyl-L-methionine. Orthophosphate + Diphosphate + S-Adenosyl-L-methionine <=> ATP + L-Methionine + H2O (R00177, EC 2.5.1.6). Catalysed by S-adenosylmethionine synthetase: metK (BG05_1271).
2) S-Adenosyl-L-methionine => S-Adenosylmethioninamine. S-Adenosyl-L-methionine + H+ <=> S-Adenosylmethioninamine + CO2 (R00178, EC 4.1.1.50). Catalysed by S-adenosylmethionine decarboxylase: speD (BG05_1459), speD (BG05_836).
3) S-Adenosylmethioninamine => 5'-Methylthioadenosine. S-Adenosylmethioninamine + Putrescine <=> 5'-Methylthioadenosine + Spermidine (R01920, EC 2.5.1.16). Catalysed by spermidine synthase: speE (BG05_638), BG05_837.
4) 5'-Methylthioadenosine => 5-Methylthio-D-ribose. 5'-Methylthioadenosine + H2O <=> Adenine + 5-Methylthio-D-ribose (R01401, EC 3.2.2.9). Catalysed by adenosylhomocysteine nucleosidase: mtnN (BG05_1652), mtnN (BG05_2693), mtnN (BG05_3155), mtnN (BG05_3454).
5) 5-Methylthio-D-ribose => S-Methyl-5-thio-D-ribose 1-phosphate. ATP + 5-Methylthio-D-ribose <=> ADP + S-Methyl-5-thio-D-ribose 1-phosphate (R04143, EC 2.7.1.100). Catalysed by 5-methylthioribose kinase: mtnK (BG05_121), mtnK (BG05_1989).
  Alternative to steps 4-5: 5'-Methylthioadenosine => S-Methyl-5-thio-D-ribose 1-phosphate. 5'-Methylthioadenosine + Orthophosphate <=> Adenine + S-Methyl-5-thio-D-ribose 1-phosphate (R01402, EC 2.4.2.28). Catalysed by purine-nucleoside/S-methyl-5'-thioadenosine phosphorylase / adenosine deaminase: BG05_2123.
6) S-Methyl-5-thio-D-ribose 1-phosphate <=> S-Methyl-5-thio-D-ribulose 1-phosphate (R04420, EC 5.3.1.23). Catalysed by methylthioribose-1-phosphate isomerase: mtnA (BG05_120), mtnA (BG05_1990).
7) S-Methyl-5-thio-D-ribulose 1-phosphate => 2,3-Diketo-5-methylthiopentyl-1-phosphate. S-Methyl-5-thio-D-ribulose 1-phosphate <=> 2,3-Diketo-5-methylthiopentyl-1-phosphate + H2O (R07392, EC 4.2.1.109). Catalysed by methylthioribulose-1-phosphate dehydratase: mtnB (BG05_1984), mtnB (BG05_4567).
8) 2,3-Diketo-5-methylthiopentyl-1-phosphate <=> 2-Hydroxy-3-keto-5-methylthiopentenyl-1-phosphate (R07393, EC 5.3.2.5). Catalysed by 2,3-diketo-5-methylthiopentyl-1-phosphate enolase: mtnW (BG05_1986).
9) 2-Hydroxy-3-keto-5-methylthiopentenyl-1-phosphate => 1,2-Dihydroxy-5-(methylthio)pent-1-en-3-one. 2-Hydroxy-3-keto-5-methylthiopentenyl-1-phosphate + H2O <=> 1,2-Dihydroxy-5-(methylthio)pent-1-en-3-one + Orthophosphate (R07394, EC 3.1.3.87). Catalysed by 2-hydroxy-3-keto-5-methylthiopentenyl-1-phosphate phosphatase: mtnX (BG05_1985).
10) 1,2-Dihydroxy-5-(methylthio)pent-1-en-3-one => 4-Methylthio-2-oxobutanoic acid. 1,2-Dihydroxy-5-(methylthio)pent-1-en-3-one + Oxygen <=> 4-Methylthio-2-oxobutanoic acid + Formate (R07364, EC 1.13.11.54). Catalysed by 1,2-dihydroxy-3-keto-5-methylthiopentene dioxygenase: BG05_1983.
11) 4-Methylthio-2-oxobutanoic acid <=> L-Methionine. L-Glutamine + 4-Methylthio-2-oxobutanoic acid <=> 2-Oxoglutaramate + L-Methionine (R12507, EC 2.6.1.117). Catalysed by L-glutamine---4-(methylsulfanyl)-2-oxobutanoate aminotransferase: BG05_1987.

[Reaction sequence 2 (genes listed for only part of it)]
1) L-Aspartate => 4-Phospho-L-aspartate. ATP + L-Aspartate <=> ADP + 4-Phospho-L-aspartate (R00480, EC 2.7.2.4). Catalysed by aspartate kinase: BG05_2224, BG05_4161.
2) 4-Phospho-L-aspartate => L-Aspartate 4-semialdehyde. L-Aspartate 4-semialdehyde + Orthophosphate + NADP+ <=> 4-Phospho-L-aspartate + NADPH + H+ (R02291, EC 1.2.1.11). Catalysed by aspartate-semialdehyde dehydrogenase: asd (BG05_2223), asd (BG05_3624).
3) L-Aspartate 4-semialdehyde <=> L-Homoserine. L-Homoserine + NAD+ <=> L-Aspartate 4-semialdehyde + NADH + H+ (R01773, EC 1.1.1.3). Catalysed by homoserine dehydrogenase: BG05_3301, BG05_4016, BG05_604. Alternatively: L-Homoserine + NADP+ <=> L-Aspartate 4-semialdehyde + NADPH + H+ (R01775, EC 1.1.1.3). Catalysed by homoserine dehydrogenase: BG05_3301, BG05_4016, BG05_604.
4) L-Homoserine <=> O-Succinyl-L-homoserine. Succinyl-CoA + L-Homoserine <=> CoA + O-Succinyl-L-homoserine (R01777, EC 2.3.1.46). Catalysed by homoserine O-acetyltransferase/O-succinyltransferase: BG05_1305; homoserine O-succinyltransferase/O-acetyltransferase: metA (BG05_603).
5) O-Succinyl-L-homoserine => L-Cystathionine. O-Succinyl-L-homoserine + L-Cysteine <=> L-Cystathionine + Succinate (R03260, EC 2.5.1.48). Catalysed by cystathionine gamma-synthase: BG05_1762.
6) From the product of step 3: L-Homoserine => O-Phospho-L-homoserine. ATP + L-Homoserine <=> ADP + O-Phospho-L-homoserine (R01771, EC 2.7.1.39). Catalysed by homoserine kinase: thrB (BG05_4014).
7) O-Phospho-L-homoserine => L-Cystathionine. Reaction R13363. No gene is listed for this step.
8) L-Cystathionine => L-Homocysteine. L-Cystathionine + H2O <=> L-Homocysteine + Ammonia + Pyruvate (R01286, EC 4.4.1.13). Catalysed by cysteine-S-conjugate beta-lyase: BG05_1761; cysteine-S-conjugate beta-lyase: BG05_1114.
9) L-Homocysteine => L-Methionine. 5-Methyltetrahydrofolate + L-Homocysteine <=> Tetrahydrofolate + L-Methionine (R00946, EC 2.1.1.13). Catalysed by 5-methyltetrahydrofolate--homocysteine methyltransferase: metH (BG05_1764); methionine synthase / methylenetetrahydrofolate reductase (NADH): BG05_1763. Alternatively: 5-Methyltetrahydropteroyltri-L-glutamate + L-Homocysteine <=> Tetrahydropteroyltri-L-glutamate + L-Methionine (R04405, EC 2.1.1.14). Catalysed by 5-methyltetrahydropteroyltriglutamate--homocysteine methyltransferase: metE (BG05_2021).

[Reaction sequence 3]
1) L-Methionine => S-Adenosyl-L-methionine. Reaction R00177 (metK), as in step 1 of reaction sequence 1.
2) S-Adenosyl-L-methionine <=> S-Adenosyl-L-homocysteine (R10404, EC 2.1.1.-). Catalysed by putative AdoMet-dependent methyltransferase: BG05_1651.
3) S-Adenosyl-L-homocysteine => S-Ribosyl-L-homocysteine. S-Adenosyl-L-homocysteine + H2O <=> S-Ribosyl-L-homocysteine + Adenine (R00194, EC 3.2.2.9). Catalysed by adenosylhomocysteine nucleosidase: mtnN.
4) S-Ribosyl-L-homocysteine => L-Homocysteine. S-Ribosyl-L-homocysteine <=> (S)-4,5-Dihydroxypentane-2,3-dione + L-Homocysteine (R01291, EC 4.4.1.21). Catalysed by S-ribosylhomocysteine lyase: luxS (BG05_1238).
5) L-Homocysteine => L-Cystathionine. O-Acetyl-L-serine + L-Homocysteine <=> L-Cystathionine + Acetate (R10305, EC 2.5.1.134). Catalysed by cystathionine beta-synthase (O-acetyl-L-serine): BG05_1653.
6) L-Cystathionine <=> L-Cysteine. L-Cystathionine + H2O <=> L-Cysteine + Ammonia + 2-Oxobutanoate (R01001, EC 4.4.1.1). Catalysed by cystathionine gamma-lyase / homocysteine desulfhydrase: BG05_1654.

[Reaction sequence 4]
1) L-Serine <=> O-Acetyl-L-serine. L-Serine + Acetyl-CoA <=> O-Acetyl-L-serine + CoA (R00586, EC 2.3.1.30). Catalysed by serine O-acetyltransferase: cysE (BG05_400).
2) O-Acetyl-L-serine + Hydrogen sulfide => L-Cysteine. O-Acetyl-L-serine + Hydrogen sulfide <=> L-Cysteine + Acetate (R00897, EC 2.5.1.47). Catalysed by cysteine synthase: cysK (BG05_4143), cysK (BG05_437).

[Further reactions]
  L-Methionine => Methanethiol. L-Methionine + H2O <=> Methanethiol + Ammonia + 2-Oxobutanoate (R00654, EC 4.4.1.11). Catalysed by methionine-gamma-lyase: megL (BG05_1385).
  Methanethiol => L-Methionine. O-Acetyl-L-homoserine + Methanethiol <=> L-Methionine + Acetate (R00651, EC 2.5.1.49). Catalysed by O-acetylhomoserine (thiol)-lyase: BG05_602.
  5'-Methylthioadenosine => 5'-S-Methyl-5'-thioinosine. 5'-Methylthioadenosine + H2O <=> 5'-S-Methyl-5'-thioinosine + Ammonia (R09660, EC 3.5.4.31). Catalysed by 5-methylthioadenosine/S-adenosylhomocysteine deaminase: BG05_4117.
  1,2-Dihydroxy-5-(methylthio)pent-1-en-3-one => 3-(Methylthio)propanoate. 1,2-Dihydroxy-5-(methylthio)pent-1-en-3-one + Oxygen <=> 3-(Methylthio)propanoate + Formate + CO (R07363, EC 1.13.11.53). Catalysed by 1,2-dihydroxy-3-keto-5-methylthiopentene dioxygenase: BG05_1983.
  S-Inosyl-L-homocysteine => S-Adenosyl-L-homocysteine. S-Adenosyl-L-homocysteine + H2O <=> S-Inosyl-L-homocysteine + Ammonia (R00193, EC 3.5.4.28). Catalysed by 5-methylthioadenosine/S-adenosylhomocysteine deaminase: BG05_4117.
  L-Homoserine => O-Acetyl-L-homoserine. Acetyl-CoA + L-Homoserine <=> CoA + O-Acetyl-L-homoserine (R01776, EC 2.3.1.31). Catalysed by homoserine O-acetyltransferase/O-succinyltransferase: BG05_1305; homoserine O-succinyltransferase/O-acetyltransferase: metA.
  O-Acetyl-L-homoserine => L-Homocysteine. O-Acetyl-L-homoserine + Hydrogen sulfide <=> L-Homocysteine + Acetate (R01287, EC 2.5.1.49). Catalysed by O-acetylhomoserine (thiol)-lyase: BG05_602.
  O-Acetyl-L-homoserine => L-Homocysteine. O-Acetyl-L-homoserine + Thiosulfate + Thioredoxin + H+ <=> L-Homocysteine + Sulfite + Thioredoxin disulfide + Acetate (R02026). Catalysed by cystathionine gamma-synthase: BG05_1762; O-acetylhomoserine (thiol)-lyase: BG05_602.
  O-Acetyl-L-homoserine => L-Cystathionine. O-Acetyl-L-homoserine + L-Cysteine <=> L-Cystathionine + Acetate (R03217, EC 2.5.1.48). Catalysed by cystathionine gamma-synthase: BG05_1762.
  O-Succinyl-L-homoserine => 2-Oxobutanoate. O-Succinyl-L-homoserine + H2O <=> 2-Oxobutanoate + Succinate + Ammonia (R00999, EC 2.5.1.48). Catalysed by cystathionine gamma-synthase: BG05_1762.
  2-Oxobutanoate <=> (S)-2-Aminobutanoate. (S)-2-Aminobutanoate + 2-Oxoglutarate <=> 2-Oxobutanoate + L-Glutamate (R10991, EC 2.6.1.42). Catalysed by branched-chain amino acid aminotransferase: ilvE (BG05_4131), ilvE (BG05_4495).
  O-Succinyl-L-homoserine => L-Homocysteine. O-Succinyl-L-homoserine + Hydrogen sulfide <=> L-Homocysteine + Succinate (R01288, EC 2.5.1.48). Catalysed by cystathionine gamma-synthase: BG05_1762.
  L-Cysteine <=> Pyruvate. L-Cysteine + H2O <=> Hydrogen sulfide + Pyruvate + Ammonia (R00782, EC 4.4.1.1, 4.4.1.13). Catalysed by cysteine-S-conjugate beta-lyase: BG05_1761; cysteine-S-conjugate beta-lyase: BG05_1114; cystathionine gamma-lyase / homocysteine desulfhydrase: BG05_1654.
  3-Sulfino-L-alanine => 3-Sulfinylpyruvate. 3-Sulfino-L-alanine + 2-Oxoglutarate <=> 3-Sulfinylpyruvate + L-Glutamate (R02619, EC 2.6.1.1). Catalysed by aspartate aminotransferase: BG05_4346.
  Mercaptopyruvate => 3-Mercaptolactate. 3-Mercaptolactate + NAD+ <=> Mercaptopyruvate + NADH + H+ (R03104, EC 1.1.1.27). Catalysed by L-lactate dehydrogenase: BG05_1025, BG05_1153, BG05_4061.
  Mercaptopyruvate => Pyruvate. Mercaptopyruvate + Thioredoxin <=> Hydrogen sulfide + Pyruvate + Thioredoxin disulfide (R03105, EC 2.8.1.2). Catalysed by thiosulfate/3-mercaptopyruvate sulfurtransferase: BG05_4318.
  L-Cysteine <=> Mercaptopyruvate. L-Cysteine + 2-Oxoglutarate <=> Mercaptopyruvate + Glutamate (R00896, EC 2.6.1.1). Catalysed by aspartate aminotransferase: BG05_4346.
  L-Cysteate <=> 3-Sulfopyruvate. L-Cysteate + 2-Oxoglutarate <=> 3-Sulfopyruvate + L-Glutamate (R02433, EC 2.6.1.1). Catalysed by aspartate aminotransferase: BG05_4346.
  L-Cysteine <=> D-Cysteine (R00903, EC 5.1.1.10). Catalysed by amino-acid racemase: BG05_1283, BG05_3809.
  D-Cysteine => Pyruvate. D-Cysteine + H2O <=> Hydrogen sulfide + Ammonia + Pyruvate (R01874, EC 4.4.1.15). Catalysed by D-cysteine desulfhydrase: BG05_2854.
  L-Cystine => Thiocysteine. L-Cystine + H2O <=> Pyruvate + Ammonia + Thiocysteine (R02408, EC 4.4.1.1, 4.4.1.13). Catalysed by cysteine-S-conjugate beta-lyase: BG05_1761; cysteine-S-conjugate beta-lyase: BG05_1114; cystathionine gamma-lyase / homocysteine desulfhydrase: BG05_1654.
  L-Serine => Dehydroalanine. L-Serine <=> Dehydroalanine + H2O (R00590, EC 4.3.1.17). Catalysed by L-serine dehydratase: sdaAB (BG05_1882), sdaAA (BG05_1883), sdaAB (BG05_2876), sdaAA (BG05_2877).
  O-Phospho-L-serine <=> 3-Phosphonooxypyruvate. O-Phospho-L-serine + 2-Oxoglutarate <=> 3-Phosphonooxypyruvate + L-Glutamate (R04173, EC 2.6.1.52). Catalysed by phosphoserine aminotransferase: serC (BG05_2817).
  3-Phosphonooxypyruvate <=> 3-Phospho-D-glycerate. 3-Phospho-D-glycerate + NAD+ <=> 3-Phosphonooxypyruvate + NADH + H+ (R01513, EC 1.1.1.95). Catalysed by D-3-phosphoglycerate dehydrogenase / 2-oxoglutarate reductase: BG05_2818.
  O-Phospho-L-serine => L-Cysteine. O-Phospho-L-serine + Hydrogen sulfide <=> L-Cysteine + Orthophosphate (R07274, EC 2.5.1.47). Catalysed by cysteine synthase: cysK.
  L-Methionine S-oxide => L-Methionine. L-Methionine + Thioredoxin disulfide + H2O <=> L-Methionine S-oxide + Thioredoxin (R02025, EC 1.8.4.14). Catalysed by L-methionine (R)-S-oxide reductase: BG05_1386.
  (2R)-3-Sulfolactate <=> 3-Sulfopyruvate. (2R)-3-Sulfolactate + NAD+ <=> 3-Sulfopyruvate + NADH + H+ (R07136, EC 1.1.1.37). Catalysed by malate dehydrogenase: mdh (BG05_1448).

This pathway is Cysteine and methionine metabolism - Bacillus mycoides ATCC 6462.
KEGG pathway bmyo00270
Class: Metabolism > Amino acid metabolism

[Modules complete in this genome]
  Cysteine biosynthesis, serine => cysteine (M00021)
  Methionine salvage pathway (M00034)
  Methionine biosynthesis, aspartate => homoserine => methionine (M00017)
  Cysteine biosynthesis, methionine => cysteine (M00609)
